Stanieria-Cyanosphaera (paromita98/RECONSTRUCTION-OF-GENOME-SCALE-METABOLIC-MODEL): aerobic respiration I (cytochrome c)
Organism: Stanieria cyanosphaera
10 reactions and 11 genes.

1. Ferrocytochrome-c:oxygen oxidoreductase, EC 1.9.3.1
   4 H+ + O2 + 4 Cytochrome c2+ => 2 H2O + 4 Cytochrome c3+  (cytosol)
   Genes: NC_019748_1_490969_489305 and NC_019748_1_492026_491097

2. quinone reductase, EC 1.6.5.2
   H+ + NADH + Menaquinone 7 => NAD + mql7  (cytosol)

3. NADH:ubiquinone oxidoreductase, EC 1.6.5.9
   H+ + NADH + Q => NAD + QH2  (cytosol)
   Genes: NC_019748_1_1359953_1361935 and (NC_019748_1_2113898_2115049 or NC_019748_1_3245483_3243987 or NC_019748_1_378154_379506 or NC_019748_1_3796921_3798063 or NC_019748_1_4740778_4739333) and NC_019748_1_965586_964648

4. fumarate reductase, EC 1.3.5.1
   Fumarate + Menaquinol 8 => Succinate + Menaquinone 8  (cytosol)
   Genes: NC_019748_1_1570805_1570092 and NC_019748_1_2134632_2136218

5. fumarate reductase complex (i.e. FRD, involved in anaerobic respiration, repressed in aerobic respiration), EC 1.3.5.1
   Succinate + Ubiquinone-8 => Fumarate + Ubiquinol-8  (cytosol)
   Genes: NC_019748_1_2134632_2136218

6. fumarate reductase, EC 1.3.5.1
   Fumarate + 2-Demethylmenaquinol 8 => Succinate + 2-Demethylmenaquinone 8  (cytosol)
   Genes: NC_019748_1_1570805_1570092 and NC_019748_1_2134632_2136218

7. Succinic dehydrogenase, EC 1.3.5.1
   Succinate + Ubiquinone-6 => Fumarate + Ubiquinol-6  (cytosol)
   Genes: NC_019748_1_2134632_2136218

8. succinate dehydrogenase (menaquinol 7:0 proton), EC 1.3.5.1
   Fumarate [cytosol] + mql7 [extracellular space] <=> Succinate [cytosol] + Menaquinone 7 [extracellular space]
   Genes: NC_019748_1_1570805_1570092 and NC_019748_1_2134632_2136218

9. succinate dehydrogenase (methylmenaquinol 7: 0proton), EC 1.3.5.1
   Fumarate [cytosol] + methymenaquinol 7 [extracellular space] => Succinate [cytosol] + methylmenaquinone 7 [extracellular space]
   Genes: NC_019748_1_1570805_1570092 and NC_019748_1_2134632_2136218

10. quinone reductase, EC 1.6.5.2
   H+ + NADH + 2-Demethylmenaquinone 8 => NAD + 2-Demethylmenaquinol 8  (cytosol)

Genes: NC_019748_1_490969_489305, NC_019748_1_492026_491097, NC_019748_1_1359953_1361935, NC_019748_1_2113898_2115049, NC_019748_1_3245483_3243987, NC_019748_1_378154_379506, NC_019748_1_3796921_3798063, NC_019748_1_4740778_4739333, NC_019748_1_965586_964648, NC_019748_1_1570805_1570092, NC_019748_1_2134632_2136218